# De Novo Triacylglycerol Biosynthesis TG(i-21:0/i-12:0/12:0) (SMP0041231, PW042135)

Organism: Homo sapiens
Category: Metabolic

## Description
A triglyceride (TG, triacylglycerol, TAG, or triacylglyceride) is an ester derived from glycerol and three fatty acids. Triglycerides are the main constituents of body fat in humans and other animals, as well as vegetable fat. They are also present in the blood to enable the bidirectional transference of adipose fat and blood glucose from the liver, and are a major component of human skin oils. (Wikipedia) De novo biosynthesis of triglycerides is also known as the phosphatidic acid pathway, and it is mainly associated with the liver and adipose tissue. All membrane-localized enzymes are coloured dark green in the image. First, dihydroxyacetone phosphate (or glycerone phosphate) from glycolysis is used by the cytosolic enzyme glycerol-3-phosphate dehydrogenase [NAD(+)] to synthesize sn-glycerol 3-phosphate. Second, the mitochondrial outer membrane enzyme glycerol-3-phosphate acyltransferase esterifies an acyl-group to the sn-1 position of sn-glycerol 3-phosphate to form 1-acyl-sn-glycerol 3-phosphate (lysophosphatidic acid or LPA). The next three steps are localized to the endoplasmic reticulum membrane. The enzyme 1-acyl-sn-glycerol-3-phosphate acyltransferase converts LPA into phosphatidic acid (1,2-diacyl-sn-glycerol 3-phosphate) by esterifying an acyl-group to the sn-2 position of the glycerol backbone. Next, magnesium-dependent phosphatidate phosphatase catalyzes the conversion of phosphatidic acid into diacylglycerol. Last, the enzyme diacylglycerol O-acyltransferase synthesizes triacylglycerol from diacylglycerol and a fatty acyl-CoA.

## Proteins
Glycerol-3-phosphate acyltransferase 1, mitochondrial (GPAM, Q9HCL2); Glycerol-3-phosphate dehydrogenase [NAD(+)], cytoplasmic (GPD1, P21695); 1-acyl-sn-glycerol-3-phosphate acyltransferase alpha (AGPAT1, Q99943); Diacylglycerol O-acyltransferase 1 (DGAT1, O75907); Phosphatidate phosphatase LPIN1 (LPIN1, Q14693)

## Metabolites
Coenzyme A; DG(i-21:0/i-12:0/0:0); Dihydroxyacetone phosphate; Glycerol 3-phosphate; Hydrogen Ion; Isododecanoyl-CoA; Isoheneicosanoyl-CoA; LPA(i-21:0/0:0); Lauroyl-CoA; NAD; NADH; PA(i-21:0/i-12:0); Phosphate; TG(i-21:0/i-12:0/12:0); Water

## Steps
1. NADH + Dihydroxyacetone phosphate + Hydrogen Ion => NAD + Glycerol 3-phosphate; catalyst: Glycerol-3-phosphate dehydrogenase [NAD(+)], cytoplasmic (GPD1)
2. Isoheneicosanoyl-CoA + Glycerol 3-phosphate => Coenzyme A + LPA(i-21:0/0:0); catalyst: Glycerol-3-phosphate acyltransferase 1, mitochondrial (GPAM)
3. Isododecanoyl-CoA + LPA(i-21:0/0:0) => Coenzyme A + PA(i-21:0/i-12:0); catalyst: 1-acyl-sn-glycerol-3-phosphate acyltransferase alpha (AGPAT1)
4. Water + PA(i-21:0/i-12:0) => DG(i-21:0/i-12:0/0:0) + Phosphate; catalyst: Phosphatidate phosphatase LPIN1 (LPIN1)
5. DG(i-21:0/i-12:0/0:0) + Lauroyl-CoA => Coenzyme A + TG(i-21:0/i-12:0/12:0); catalyst: Diacylglycerol O-acyltransferase 1 (DGAT1)

## Linked pathways
Glycolysis via Dihydroxyacetone phosphate

## References
PMID 18238778, PMID 21873652, PMID 16214399, PMID 8944226, PMID 24549054, PMID 7772607, PMID 14702039, PMID 17974005